Nicotinate and nicotinamide metabolism in Treponema putidum
Subsystem of 221027.38 (emmamglass/ProbioticsAndWomensHealth), a genome-scale metabolic model of Treponema putidum. It holds 14 reactions and 15 genes.
The model file names no subsystems; reactions are grouped by the subsystem or pathway that their identifiers have in BiGG, VMH, KEGG or MetaCyc, so a group may be only a fragment of its pathway.
Gene identifiers with a prefix, such as tpk:JO40_00035, appear to be sequence matches in KEGG and can belong to other species.

reaction | equation | compartment | EC | gene rule | PMID
Nad(P)(+) Transhydrogenase (B-Specific) | NAD + NADPH ⇌ NADH + NADP | cytosol | 1.6.1.1, 1.6.1.2, 1.6.1.3 | tpk:JO40_00035 or tpk:JO40_00025 or tpk:JO40_00030 | -
Rxnbwi-19.X | ATP + NAD ⇌ NADP + ADP + H+ | cytosol | 2.7.1.23 | tpk:JO40_11345 | -
NAD diphosphatase | H2O + NAD → AMP + 2 H+ + Nicotinamide ribonucleotide | cytosol | 3.6.1.22, 3.6.1.9 | drc:G0Q07_12240 | -
Nicotinamide ribonucleotide phosphohydrolase | Nicotinamide ribonucleotide + H2O ⇌ N-Ribosylnicotinamide + Phosphate | cytosol | 3.1.3.5 | sfh:SFHH103_02859 or sgo:SGO_0096 or tped:TPE_0395 | -
N-Ribosylnicotinamide:orthophosphate ribosyltransferase | Phosphate + N-Ribosylnicotinamide ⇌ Nicotinamide + H+ + Ribose 1-phosphate | cytosol | 2.4.2.1 | tpk:JO40_04275 | -
Nicotinate D-ribonucleoside:orthophosphate ribosyltransferase | Nicotinate D-ribonucleoside + Phosphate ⇌ H+ + Niacin + Ribose 1-phosphate | cytosol | 2.4.2.1 | tpk:JO40_04275 | -
Nicotinate Phosphoribosyltransferase | PPi + Nicotinate ribonucleotide ⇌ Niacin + PRPP | cytosol | 2.4.2.11 | tpk:JO40_04705 | -
nicotinate:NADP+ 6-oxidoreductase (hydroxylating) | H2O + NADP + Niacin ⇌ 6-Hydroxynicotinate + NADPH + H+ | cytosol | 1.17.1.5 | nth:Nther_2152 | -
Nicotinamide-D-ribonucleotide amidohydrolase | H2O + Nicotinamide ribonucleotide ⇌ NH3 + Nicotinate ribonucleotide | cytosol | 3.5.1.42 | tpk:JO40_10680 | -
Nicotinate D-ribonucleotide phosphohydrolase | Nicotinate ribonucleotide + H2O → Nicotinate D-ribonucleoside + Phosphate | cytosol | 3.1.3.5 | sfh:SFHH103_02859 or sgo:SGO_0096 or tped:TPE_0395 | -
Deamino-NAD+ nucleotidohydrolase | H2O + Deamido-NAD ⇌ AMP + 2 H+ + Nicotinate ribonucleotide | cytosol | 3.6.1.22, 3.6.1.9 | drc:G0Q07_12240 | -
Atp:Nicotinamide-Nucleotide Adenylyltransferase, Nucleus | ATP + Nicotinate ribonucleotide → PPi + Deamido-NAD | cytosol | 2.7.7.1, 2.7.7.18 | ahs:AHALO_0259 or tpk:JO40_10465 | -
Nad(+) Synthase (Glutamine-Hydrolysing) | Deamido-NAD + H2O + ATP + L-Glutamine → NAD + PPi + AMP + L-Glutamate + 2 H+ | cytosol | 6.3.5.1 | tpk:JO40_09635 | -
Atp:Nicotinamide-Nucleotide Adenylyltransferase, Nucleus | ATP + Nicotinamide ribonucleotide ⇌ NAD + PPi | cytosol | 2.7.7.1, 2.7.7.18 | ahs:AHALO_0259 or tpk:JO40_10465 | -